One carbon pool by folate in Saccharomyces cerevisiae S288C
Subsystem of Model Exported from COBRA Toolbox (hongzhonglu/yeast_GEM_multi_omics_analysis), a genome-scale metabolic model of Saccharomyces cerevisiae S288C. It holds 5 reactions and 4 genes.

- 5,10-methylenetetrahydrofolate + H+ + NADPH → 5-methyltetrahydrofolate + NADP(+) in the cytoplasm. 5,10-methylenetetrahydrofolate reductase (NADPH), encoded by MET13 or MET12. model.S(601,63) curated (PR #222)
- 5,10-methylenetetrahydrofolate + NADP(+) ⇌ 5,10-methenyl-THF + NADPH in the cytoplasm. methylenetetrahydrofolate dehydrogenase (NADP), encoded by ADE3.
- 5,10-methenyl-THF + H2O ⇌ 10-formyl-THF + H+ in the cytoplasm. methenyltetrahydrofolate cyclohydrolase, encoded by ADE3.
- ATP + formate + THF ⇌ 10-formyl-THF + ADP + phosphate in the cytoplasm. formate-tetrahydrofolate ligase, encoded by ADE3.
- 5,10-methylenetetrahydrofolate + NAD → 5,10-methenyl-THF + NADH in the cytoplasm. methylenetetrahydrofolate dehydrogenase (NAD), encoded by MTD1.

Genes: MET13, MET12, ADE3, MTD1